AGORA2 Pseudomonas aeruginosa AH16: Methionine and cysteine metabolism
Organism: Pseudomonas aeruginosa AH16
30 reactions and 51 genes.
Reactions are grouped by the subsystem they have in other AGORA2 strains.

1. Methyltransferase (5MTHCYST), EC 2.1.1.-
   5 Methyltetrahydropteroyltri L glutamate + S-Adenosyl-L-homocysteine + H+ ⇌ S-Adenosyl-L-methionine + Tetrahydropteroyltri L glutamate  (cytoplasm)
   Genes: B223_RS0129610 or WP_003119172.1

2. S-adenosyl-L-methionine:S-adenosyl-L-methionine 3-amino-3-carboxypropyltransferase (AMTH3A3CPT)
   3 S-Adenosyl-L-methionine ⇌ 3 5-Methylthioadenosine + 4 H+ + Nicotianamine  (cytoplasm)
   Genes: B223_RS0122105 or B223_RS0127460

3. Adenosylhomocysteinase (AHC), EC 3.3.1.1
   S-Adenosyl-L-homocysteine + H2O ⇌ Adenosine + L-homocysteine  (cytoplasm)
   Genes: WP_003099900.1 or B223_RS0103490 or B223_RS0124685 or B223_RS0122800 or B223_RS0112990

4. O-Acetyl-L-homoserine acetate-lyase (AHSERL3), EC 2.5.1.49
   O-Acetyl-L-homoserine + Reduced thioredoxin + thiosulfate(2-) ⇌ Acetate + H+ + L-homocysteine + Sulfite + Oxidized thioredoxin  (cytoplasm)
   Genes: B223_RS0100560 or B223_RS0125835 or B223_RS0128500 or B223_RS0122490

5. cysteine synthase (Thiosulfate) (CYSS3r), EC 2.5.1.47
   O-Acetyl-L-serine + Reduced thioredoxin + thiosulfate(2-) ⇌ Acetate + L-cysteine + H+ + Sulfite + Oxidized thioredoxin  (cytoplasm)
   Genes: B223_RS0127460 or B223_RS0122105

6. Cysteine Desulfhydrase (CYSDS), EC 4.4.1.1
   L-cysteine + H2O → Hydrogen sulfide + Ammonium + Pyruvate  (cytoplasm)
   Genes: B223_RS0103650 or WP_016852373.1

7. O-acetylhomoserine (thiol)-lyase (AHSERL2), EC 2.5.1.49
   O-Acetyl-L-homoserine + Hydrogen sulfide → Acetate + H+ + L-homocysteine  (cytoplasm)
   Genes: 1208103.3.118.peg or 1208103.3.2196.peg or 1208103.3.4456.peg or 1208103.3.5128.peg or 1208103.3.5671.peg or 1208103.3.6211.peg

8. Cystathionine Beta-Synthase (CYSTS), EC 4.2.1.22
   L-homocysteine + L-serine → L-cystathionine + H2O  (cytoplasm)
   Genes: 1208103.3.4376_5.peg or 1208103.3.744_8.peg or 1208103.3.846_7.peg

9. Cystathionine G-Lyase (CYSTGL), EC 4.4.1.1
   L-cystathionine + H2O → 2-Oxobutanoate + L-cysteine + Ammonium  (cytoplasm)
   Genes: B223_RS0103650

10. O-succinylhomoserine lyase reversible (SHSL1r), EC 4.2.99.9
   L-cysteine + O-Succinyl-L-homoserine ⇌ L-cystathionine + H+ + Succinate  (cytoplasm)
   Genes: WP_031640400.1

11. Methionine Synthase (METS), EC 2.1.1.13
   5-Methyltetrahydrofolate + L-homocysteine → H+ + L-methionine + 5,6,7,8-Tetrahydrofolate  (cytoplasm)
   Genes: 1208103.3.3394.peg

12. Methionine Adenosyltransferase (METAT), EC 2.5.1.6
   ATP + H2O + L-methionine → S-Adenosyl-L-methionine + phosphate + Diphosphate  (cytoplasm)
   Genes: B223_RS0102905

13. L-methionine-S-oxide reductase, reversible (METSOXR1r), EC 1.8.4.13, 1.8.4.14
   L-Methionine Sulfoxide + Reduced thioredoxin ⇌ H2O + L-methionine + Oxidized thioredoxin  (cytoplasm)
   Genes: B223_RS0100525

14. 5 methyltetrahydropteroyltriglutamate homocysteine S methyltransferase (MTHPTGHM), EC 2.1.1.14
   5 Methyltetrahydropteroyltri L glutamate + L-homocysteine → L-methionine + Tetrahydropteroyltri L glutamate  (cytoplasm)
   Genes: 1208103.3.5896_18.peg

15. cysteine synthase (CYSS), EC 2.5.1.47
   O-Acetyl-L-serine + Hydrogen sulfide → Acetate + L-cysteine + H+  (cytoplasm)
   Genes: 1208103.3.4376_5.peg or 1208103.3.744_8.peg or 1208103.3.846_7.peg

16. O-succinylhomoserine lyase (H2S), irreversible (SHSL2), EC 4.2.99.9
   Hydrogen sulfide + O-Succinyl-L-homoserine → H+ + L-homocysteine + Succinate  (cytoplasm)
   Genes: B223_RS0100560 or B223_RS0128500 or WP_003110062.1

17. 3-sulfolactate bisulfite-lyase (SLBSL)
   3-Sulfolactate ⇌ H+ + Pyruvate + Sulfite  (cytoplasm)
   Genes: B223_RS0123295 or WP_003110007.1 or WP_003101793.1 or B223_RS0100985 or WP_003098430.1 or B223_RS0110615

18. 3-Mercaptopyruvate:Cyanide Sulfurtransferase (HMR_6515), EC 2.8.1.2
   3-mercaptopyruvate + Sulfite → Pyruvate + thiosulfate(2-)  (cytoplasm)
   Genes: B223_RS0103145 or WP_009315099.1

19. N-Formyl-L-methionylaminoacyl-tRNA amidohydrolase (FMAAAH)
   H2O + N-Formyl-L-methionylaminoacyl-tRNA ⇌ Formate + H+ + L-Methionylaminoacyl-tRNA  (cytoplasm)
   Genes: B223_RS0113845

20. 2-Hydroxy-3-keto-5-methylthiopentenyl-1-phosphate isomerase (HKMPPI), EC 5.3.2.5
   2-Hydroxy-3-keto-5-methylthiopentenyl-1-phosphate → 2,3-diketo-5-methylthio-1-phosphopentane  (cytoplasm)
   Genes: B223_RS0124725

21. Acireductone Synthase (Homo Sapiens) (DKMPPD3)
   2,3-diketo-5-methylthio-1-phosphopentane + H2O → 1,2-Dihydroxy-5-(Methylthio)Pent-1-En-3-One + H+ + phosphate  (cytoplasm)
   Genes: B223_RS0124725

22. Acireductone Dixoygenase 1 (Homo Sapiens) (DKMPPD2)
   1,2-Dihydroxy-5-(Methylthio)Pent-1-En-3-One + O2 → 2-keto-4-methylthiobutyrate + Formate + H+  (cytoplasm)
   Genes: B223_RS0124720

23. 2-keto-4-methylthiobutyrate transamination (UNK3), EC 2.6.1.5, 2.6.1.57
   2-keto-4-methylthiobutyrate + L-glutamate → 2-Oxoglutarate + L-methionine  (cytoplasm)
   Genes: B223_RS0106935

24. homoserine O-succinyltransferase (HSST), EC 2.3.1.46
   L-homoserine + Succinyl-CoA → CoA + O-Succinyl-L-homoserine  (cytoplasm)
   Genes: 1208103.3.754.peg

25. O-succinylhomoserine lyase (elimination) (SHSL4)
   H2O + O-Succinyl-L-homoserine → 2-Oxobutanoate + H+ + Ammonium + Succinate  (cytoplasm)
   Genes: WP_031640400.1

26. 3-Mercaptolactate:NAD+ Oxidoreductase (MCLOR), EC 1.1.1.27
   3-Mercaptolactate + NAD+ ⇌ H+ + 3-mercaptopyruvate + NADH  (cytoplasm)
   Genes: B223_RS0124925 or B223_RS0116910

27. 3-Mercaptopyruvate Sulfurtransferase (MCPST), EC 2.8.1.2
   hydrogen cyanide + 3-mercaptopyruvate → H+ + Pyruvate + thiocyanate  (cytoplasm)
   Genes: B223_RS0103145 or WP_009315099.1

28. RE3009C
   Phosphoadenosine phosphosulfate + Reduced thioredoxin → 2 H+ + adenosine 3,5-bismonophosphate(4-) + Sulfite + Oxidized thioredoxin  (cytoplasm)
   Genes: B223_RS0114205 and B223_RS0114205

29. Serine acetyltransferase (EC 2.3.1.30) (SERATi)
   Acetyl-CoA + L-serine → O-Acetyl-L-serine + CoA  (cytoplasm)
   Genes: 1208103.3.1400_1.peg or 1208103.3.5249_2.peg

30. L-Serine Ammonia-Lyase Ec:4.3.1.17 (r0060)
   L-serine → Ammonium + Pyruvate  (cytoplasm)
   Genes: WP_003111339.1 or ((B223_RS0117410 or B223_RS0125110) and (B223_RS0125110 or B223_RS0117410))